Fatty Acid Degradation in Cutibacterium avidum 44067
Subsystem of 1170318.3 (emmamglass/PATHGENN), a genome-scale metabolic model of Cutibacterium avidum 44067. It holds 6 reactions and 7 genes.
The model file names no subsystems; reactions are grouped by the subsystem or pathway that their identifiers have in BiGG, VMH, KEGG or MetaCyc, so a group may be only a fragment of its pathway.
The model names genes by KEGG entries, such as cdo:CDOO_09020. These are probably homologs, not this organism's own genes.

reaction | equation | compartment | EC | gene rule | PMID
rxn31412_c: Butanoyl-CoA:oxygen 2-oxidoreductase | Butyryl-CoA + FAD <-> Crotonyl-CoA + FADH2 | cytosol | 1.3.3.6, 1.3.8.1, 1.3.99.- | cdo:CDOO_09020 | -
rxn34630_c: Probable Enoyl-Coa Hydratase/Isomerase | Crotonyl-CoA + H2O <-> (S)-3-Hydroxybutyryl-CoA | cytosol | 4.2.1.-, 4.2.1.17, 4.2.1.55 | pra:PALO_01520 or dex:HWD60_13890 | -
rxn31441_c: Lauroyl-CoA:(acceptor) 2,3-oxidoreductase | FADH2 + (2E)-Dodecenoyl-CoA -> Lauroyl-CoA + FAD | cytosol | 1.3.3.6, 1.3.99.-, 1.3.99.13 | cdo:CDOO_09020 | -
rxn31439_c: Octanoyl-CoA:oxygen 2-oxidoreductase | FADH2 + (2E)-Octenoyl-CoA -> Octanoyl-CoA + FAD | cytosol | 1.3.3.6, 1.3.99.-, 1.3.99.13 | cdo:CDOO_09020 | -
rxn31451_c: Decanoyl-CoA:(acceptor) 2,3-oxidoreductase | FADH2 + (2E)-Decenoyl-CoA -> Decanoyl-CoA + FAD | cytosol | 1.3.3.6, 1.3.99.-, 1.3.99.13 | cdo:CDOO_09020 | -
rxn05871_c: primary_alcohol:NAD+ oxidoreductase | 1-Alcohol + NAD <-> RCHO + NADH + H+ | cytosol | 1.1.1.1, 1.1.1.71 | bsm:BSM4216_0410 or reh:H16_B1699 or wei:EQG49_11970 or lbj:LBJ_2359 | -

Genes: pra:PALO_01520, dex:HWD60_13890, cdo:CDOO_09020, bsm:BSM4216_0410, reh:H16_B1699, wei:EQG49_11970, lbj:LBJ_2359